One subsystem of Path2Models BMID000000140935, a genome-scale metabolic model of Oceanobacillus iheyensis (strain DSM 14371 / JCM 11309 / KCTC 3954 / HTE831): 17 reactions and 15 genes.
The model assigns no subsystems; reactions are grouped by the KEGG pathway of their KEGG reaction, so a group may be only a fragment of its pathway. Arrows are two-way because the pipeline did not curate directions.

- H(+) + hydrogen peroxide + Iminoaspartate ⇌ dioxygen + L-aspartate(1-) in the intracellular. L-aspartate:oxygen oxidoreductase (EC 1.4.3.16), encoded by MetaCyc_GI2A_2194_MONOMER.
- Iminoaspartate + glycerone phosphate ⇌ 2 H2O + quinolinate(2-) + phosphate in the intracellular. glycerone phosphate:iminosuccinate alkyltransferase (cyclizing) (EC 2.5.1.72), no gene assigned.
- 2 H(+) + 5-phosphoribosyl diphosphate + quinolinate(2-) ⇌ diphosphate(3-) + CO(2) + nicotinate beta-D-ribonucleotide in the intracellular. Nicotinate-nucleotide:pyrophosphate phosphoribosyltransferase (carboxylating) (EC 2.4.2.19), no gene assigned.
- H(+) + nicotinate beta-D-ribonucleotide + ATP ⇌ diphosphate(3-) + deamido-NAD(2-) in the intracellular. ATP:nicotinamide-nucleotide adenylyltransferase (EC 2.7.7.1, 2.7.7.18), encoded by OB1985 or MetaCyc_GI2A_2067_MONOMER.
- H(+) + diphosphate(3-) + AMP + NAD(+) ⇌ NH4(+) + ATP + deamido-NAD(2-) in the intracellular. deamido-NAD+:ammonia ligase (AMP-forming) (EC 6.3.1.5, 6.3.5.1), encoded by OB0387 or MetaCyc_GI2A_433_MONOMER.
- H2O + ATP + deamido-NAD(2-) + L-glutamine zwitterion ⇌ H(+) + diphosphate(3-) + AMP + NAD(+) + L-glutamate in the intracellular. Deamido-NAD+:L-glutamine amido-ligase (AMP-forming) (EC 6.3.1.5, 6.3.5.1), encoded by OB0387 or MetaCyc_GI2A_433_MONOMER.
- H(+) + ATP + beta-nicotinamide D-ribonucleotide ⇌ diphosphate(3-) + NAD(+) in the intracellular. ATP:nicotinamide-nucleotide adenylyltransferase (EC 2.7.7.1, 2.7.7.18), encoded by OB1985.
- H(+) + NADP(+) + ADP ⇌ ATP + NAD(+) in the intracellular. ATP:NAD+ 2'-phosphotransferase (EC 2.7.1.23), encoded by OB1221 or OB2196 or MetaCyc_GI2A_1295_MONOMER or MetaCyc_GI2A_2277_MONOMER.
- NADPH + NAD(+) ⇌ NADH(2-) + NADP(+) in the intracellular. NADPH:NAD+ oxidoreductase (EC 1.6.1.1, 1.6.1.2), encoded by OB1221 or OB2196.
- H2O + NAD(+) ⇌ H(+) + nicotinamide + ADP-D-ribose in the intracellular. NAD nucleosidase, mitochondrial (EC 3.2.2.5, 3.2.2.6, 3.5.1.-), no gene assigned.
- H(+) + nicotinamide + alpha-D-ribose 1-phosphate(2-) ⇌ beta-nicotinamide D-riboside + phosphate in the intracellular. N-Ribosylnicotinamide:orthophosphate ribosyltransferase (EC 2.4.2.1), encoded by OB1845 or OB2345.
- H2O + nicotinamide ⇌ NH4(+) + nicotinate in the intracellular. Nicotinamide amidohydrolase (EC 3.5.1.19), encoded by MetaCyc_GI2A_610_MONOMER or MetaCyc_GI2A_2445_MONOMER.
- H(+) + nicotinate + alpha-D-ribose 1-phosphate(2-) ⇌ beta-D-ribosylnicotinate + phosphate in the intracellular. Nicotinate D-ribonucleoside:orthophosphate ribosyltransferase (EC 2.4.2.1), encoded by OB1845 or OB2345.
- H(+) + nicotinate + 5-phosphoribosyl diphosphate ⇌ diphosphate(3-) + nicotinate beta-D-ribonucleotide in the intracellular. Nicotinate D-ribonucleotide:diphosphate phosphoribosyltransferase (EC 2.4.2.11), encoded by OB0386 or MetaCyc_GI2A_432_MONOMER.
- H2O + beta-nicotinamide D-ribonucleotide ⇌ NH4(+) + nicotinate beta-D-ribonucleotide in the intracellular. Nicotinamide-D-ribonucleotide amidohydrolase (EC 3.5.1.42), no gene assigned.
- H2O + beta-nicotinamide D-ribonucleotide ⇌ H(+) + nicotinamide + D-ribose 5-phosphate in the intracellular. Nicotinamide D-ribonucleotide phosphoribohydrolase (EC 3.2.2.14), no gene assigned.
- H2O + NAD(+) ⇌ 2 H(+) + AMP + beta-nicotinamide D-ribonucleotide in the intracellular. NAD+ phosphohydrolase (EC 3.6.1.22, 3.6.1.9, 6.5.1.2), no gene assigned.

Genes: OB1845, OB2345, OB1985, MetaCyc_GI2A_2067_MONOMER, OB0387, MetaCyc_GI2A_433_MONOMER, OB0386, MetaCyc_GI2A_432_MONOMER, OB1221, OB2196, MetaCyc_GI2A_1295_MONOMER, MetaCyc_GI2A_2277_MONOMER, MetaCyc_GI2A_610_MONOMER, MetaCyc_GI2A_2445_MONOMER, MetaCyc_GI2A_2194_MONOMER

Subsystem: Nicotinate and nicotinamide metabolism